A KEGG organism pathway
Organism: Trachemys scripta elegans (red-eared slider) (Eukaryotes > Animals > Reptiles > Testudines)
The steps and any description are KEGG's general ones. This genome's genes are matched to them by orthology.

## Reaction sequence 1
Step 1: Oxaloacetate + Acetyl-CoA => Citrate. Citrate + CoA <=> Acetyl-CoA + H2O + Oxaloacetate (R00351, EC 2.3.3.1). Catalysed by citrate synthase: CS (117888794).
Step 2: Citrate => Isocitrate. Citrate <=> cis-Aconitate + H2O (R01325, EC 4.2.1.3). Catalysed by aconitate hydratase: ACO1 (117878853), ACO2 (117879864). Then: Isocitrate <=> cis-Aconitate + H2O (R01900, EC 4.2.1.3). Catalysed by aconitate hydratase: ACO1, ACO2. Alternatively: Citrate <=> Isocitrate (R01324, EC 4.2.1.3). Catalysed by aconitate hydratase: ACO1, ACO2.
Step 3: Isocitrate => 2-Oxoglutarate. Isocitrate + NADP+ <=> Oxalosuccinate + NADPH + H+ (R01899, EC 1.1.1.42). Catalysed by isocitrate dehydrogenase: IDH2 (117883767), IDH1 (117884833). Then: Oxalosuccinate <=> 2-Oxoglutarate + CO2 (R00268, EC 1.1.1.42). Catalysed by isocitrate dehydrogenase: IDH2, IDH1. Alternatively: Isocitrate + NADP+ <=> 2-Oxoglutarate + CO2 + NADPH + H+ (R00267, EC 1.1.1.42). Catalysed by isocitrate dehydrogenase: IDH2, IDH1. Alternatively: Isocitrate + NAD+ <=> 2-Oxoglutarate + CO2 + NADH + H+ (R00709, EC 1.1.1.41). Catalysed by isocitrate dehydrogenase (NAD+): IDH3B (117878126), IDH3A (117883855).

## Further reactions
3-Methyl-2-oxobutanoic acid <=> L-Valine. L-Valine + 2-Oxoglutarate <=> 3-Methyl-2-oxobutanoic acid + L-Glutamate (R01214, EC 2.6.1.42). Catalysed by branched-chain amino acid aminotransferase: BCAT1 (117883235), BCAT2 (117888949).
(S)-3-Methyl-2-oxopentanoic acid <=> L-Isoleucine. L-Isoleucine + 2-Oxoglutarate <=> (S)-3-Methyl-2-oxopentanoic acid + L-Glutamate (R02199, EC 2.6.1.42). Catalysed by branched-chain amino acid aminotransferase: BCAT1, BCAT2.
L-Glutamate => N-Acetyl-L-glutamate. Acetyl-CoA + L-Glutamate <=> CoA + N-Acetyl-L-glutamate (R00259, EC 2.3.1.1). Catalysed by N-acetylglutamate synthase: NAGS (117869238).
N-Acetylornithine => L-Ornithine. N-Acetylornithine + H2O <=> Acetate + L-Ornithine (R00669, EC 3.5.1.14). Catalysed by aminoacylase: ACY1 (117880489).
2-Oxoglutarate <=> L-Glutamate. L-Alanine + 2-Oxoglutarate <=> Pyruvate + L-Glutamate (R00258, EC 2.6.1.2). Catalysed by alanine transaminase: 117873878, GPT (117873879), GPT2 (117886650).
Links 2-Oxoglutarate + L-Phenylalanine and L-Glutamate + Phenylpyruvate. L-Phenylalanine + 2-Oxoglutarate <=> Phenylpyruvate + L-Glutamate (R00694, EC 2.6.1.1). Catalysed by aspartate aminotransferase, cytoplasmic: GOT1L1 (117871776), GOT1 (117880213); aspartate aminotransferase, mitochondrial: GOT2 (117886862).
Links 2-Oxoglutarate + L-Tyrosine and L-Glutamate + 3-(4-Hydroxyphenyl)pyruvate. L-Tyrosine + 2-Oxoglutarate <=> 3-(4-Hydroxyphenyl)pyruvate + L-Glutamate (R00734, EC 2.6.1.1). Catalysed by aspartate aminotransferase, cytoplasmic: GOT1L1, GOT1; aspartate aminotransferase, mitochondrial: GOT2.
2-Oxoglutarate => Succinyl-CoA. 2-Oxoglutarate + CoA + NAD+ <=> Succinyl-CoA + CO2 + NADH + H+ (R08549, EC 1.2.1.105). Catalysed by 2-oxoglutarate dehydrogenase E1 component: OGDH (117872808), OGDHL (117880627); dihydrolipoyl dehydrogenase: DLD (117875469); 2-oxoglutarate dehydrogenase E2 component (dihydrolipoamide succinyltransferase): DLST (117876387).
2-Oxoadipate => Glutaryl-CoA. 2-Oxoadipate + CoA + NAD+ <=> Glutaryl-CoA + CO2 + NADH + H+ (R01933, EC 1.2.1.-). Catalysed by dihydrolipoyl dehydrogenase: DLD; 2-oxoglutarate dehydrogenase E2 component (dihydrolipoamide succinyltransferase): DLST; 2-oxoadipate dehydrogenase E1 component: DHTKD1 (117874589).
2-Oxoadipate <=> L-2-Aminoadipate. L-2-Aminoadipate + 2-Oxoglutarate <=> 2-Oxoadipate + L-Glutamate (R01939, EC 2.6.1.39). Catalysed by kynurenine/2-aminoadipate aminotransferase: 117877794, 117878062.
Pyruvate => Acetyl-CoA. Pyruvate + CoA + NAD+ <=> Acetyl-CoA + CO2 + NADH + H+ (R00209, EC 1.2.1.104). Catalysed by pyruvate dehydrogenase E1 component subunit alpha: PDHA1 (117869174); pyruvate dehydrogenase E1 component subunit beta: PDHB (117880667); dihydrolipoyl dehydrogenase: DLD; pyruvate dehydrogenase E2 component (dihydrolipoyllysine-residue acetyltransferase): DLAT (117868571).
3-Methyl-2-oxobutanoic acid => 2-Methylpropanoyl-CoA. 3-Methyl-2-oxobutanoic acid + CoA + NAD+ <=> 2-Methylpropanoyl-CoA + CO2 + NADH + H+ (R01210, EC 1.2.1.25). Catalysed by 2-oxoisovalerate dehydrogenase E1 component subunit beta: BCKDHB (117875151); dihydrolipoyl dehydrogenase: DLD; 2-oxoisovalerate dehydrogenase E2 component (dihydrolipoyl transacylase): DBT (117882141).
2-Oxobutanoate <=> (S)-2-Aminobutanoate. (S)-2-Aminobutanoate + 2-Oxoglutarate <=> 2-Oxobutanoate + L-Glutamate (R10991, EC 2.6.1.42). Catalysed by branched-chain amino acid aminotransferase: BCAT1, BCAT2.
2-Oxobutanoate <=> (S)-2-Aminobutanoate. L-Alanine + 2-Oxobutanoate <=> Pyruvate + (S)-2-Aminobutanoate (R10992, EC 2.6.1.44). Catalysed by alanine-glyoxylate transaminase / (R)-3-amino-2-methylpropionate-pyruvate transaminase: AGXT2 (117878828).
(S)-3-Methyl-2-oxopentanoic acid => (S)-2-Methylbutanoyl-CoA. (S)-3-Methyl-2-oxopentanoic acid + CoA + NAD+ <=> (S)-2-Methylbutanoyl-CoA + CO2 + NADH + H+ (R03171, EC 1.2.1.25). Catalysed by 2-oxoisovalerate dehydrogenase E1 component subunit beta: BCKDHB; dihydrolipoyl dehydrogenase: DLD; 2-oxoisovalerate dehydrogenase E2 component (dihydrolipoyl transacylase): DBT.
Oxaloacetate <=> L-Aspartate. L-Aspartate + 2-Oxoglutarate <=> Oxaloacetate + L-Glutamate (R00355, EC 2.6.1.1). Catalysed by aspartate aminotransferase, cytoplasmic: GOT1L1, GOT1; aspartate aminotransferase, mitochondrial: GOT2.
4-Methyl-2-oxopentanoate <=> L-Leucine. L-Leucine + 2-Oxoglutarate <=> 4-Methyl-2-oxopentanoate + L-Glutamate (R01090, EC 2.6.1.42). Catalysed by branched-chain amino acid aminotransferase: BCAT1, BCAT2.
4-Methyl-2-oxopentanoate => 3-Methylbutanoyl-CoA. 4-Methyl-2-oxopentanoate + CoA + NAD+ <=> 3-Methylbutanoyl-CoA + CO2 + NADH + H+ (R01651, EC 1.2.1.25). Catalysed by 2-oxoisovalerate dehydrogenase E1 component subunit beta: BCKDHB; dihydrolipoyl dehydrogenase: DLD; 2-oxoisovalerate dehydrogenase E2 component (dihydrolipoyl transacylase): DBT.
L-Alanine <=> Pyruvate. L-Alanine + Glyoxylate <=> Pyruvate + Glycine (R00369, EC 2.6.1.44). Catalysed by alanine-glyoxylate transaminase / (R)-3-amino-2-methylpropionate-pyruvate transaminase: AGXT2; alanine-glyoxylate transaminase / serine-glyoxylate transaminase / serine-pyruvate transaminase: AGXT (117882812).
Links 2-Oxo-5-methylthiopentanoic acid and Homomethionine. 2-Oxo-5-methylthiopentanoic acid + L-Amino acid <=> Homomethionine + 2-Oxo acid (R08622, EC 2.6.1.-). Catalysed by branched-chain amino acid aminotransferase: BCAT1, BCAT2.
Links 2-Oxo-6-methylthiohexanoic acid and Dihomomethionine. 2-Oxo-6-methylthiohexanoic acid + L-Amino acid <=> Dihomomethionine + 2-Oxo acid (R08626, EC 2.6.1.-). Catalysed by branched-chain amino acid aminotransferase: BCAT1, BCAT2.

This pathway is 2-Oxocarboxylic acid metabolism - Trachemys scripta elegans (red-eared slider).
KEGG pathway tst01210
Class: Pathway map

2-Oxocarboxylic acids, also called 2-oxo acids and alpha-keto acids, are the most elementary set of metabolites that includes pyruvate (2-oxopropanoate), 2-oxobutanoate, oxaloacetate (2-oxosuccinate) and 2-oxoglutarate. This diagram illustrates the architecture of chain extension and modification reaction modules for 2-oxocarboxylic acids. The chain extension module RM001 is a tricarboxylic pathway where acetyl-CoA derived carbon is used to extend the chain length by one. The chain modification modules RM002 (including RM032) and RM033, together with a reductive amination step (RC00006 or RC00036), generate basic and branched-chain amino acids, respectively. The modification module RM030 is used in the biosynthesis of glucosinolates, a class of plant secondary metabolites, for conversion to oxime followed by addition of thio-glucose moiety. Furthermore, the chain extension from 2-oxoadipate to 2-oxosuberate is followed by coenzyme B biosynthesis in methonogenic archaea.

## Modules complete in this genome
Lysine degradation, lysine => saccharopine => acetoacetyl-CoA (M00032)
Citrate cycle, first carbon oxidation, oxaloacetate => 2-oxoglutarate (M00010)
Pyruvate oxidation, pyruvate => acetyl-CoA (M00307)

## Related pathways
Citrate cycle (TCA cycle); Arginine biosynthesis; Alanine, aspartate and glutamate metabolism; Glycine, serine and threonine metabolism; Cysteine and methionine metabolism; Valine, leucine and isoleucine biosynthesis; Lysine degradation; Pyruvate metabolism; Propanoate metabolism
